Pathway: Protein export - Campylobacter subantarcticus LMG 24377
KEGG pathway csf03060
Organism: Campylobacter subantarcticus LMG 24377 (Prokaryotes > Bacteria > Campylobacterota > Campylobacter)
The steps and any description are KEGG's general ones. This genome's genes are matched to them by orthology.
Class: Genetic Information Processing > Folding, sorting and degradation

[Genes]
* secY (CSUB8523_0082): preprotein translocase SecYEG, SecY subunit [K03076]
* secE (CSUB8523_0461): preprotein translocase SecYEG, SecE subunit [K03073]
* secG (CSUB8523_1812): preprotein translocase SecYEG, SecG subunit [K03075]
* secD (CSUB8523_1319): protein-export membrane protein SecD [K03072]
* secF (CSUB8523_1318): protein-export membrane protein SecF [K03074]
* yajC (CSUB8523_1320): preprotein translocase subunit YajC [K03210]
* oxaA (CSUB8523_0573): 60 kDa inner-membrane protein [K03217]
* secA (CSUB8523_0548): preprotein translocase, SecA subunit [K03070; EC 7.4.2.8]
* ffh (CSUB8523_1267): signal recognition particle protein [K03106; EC 3.6.5.4]
* ftsY (CSUB8523_1494): cell division protein FtsY [K03110]
* arsA (CSUB8523_1656): arsenical pump-driving ATPase [K01551; EC 7.3.2.7, 7.3.-.-]
* CSUB8523_1359: Sec-independent protein translocase (TatA/E-like protein) [K03116]
* CSUB8523_0792: Sec-independent protein translocase protein [K03117]
* tatC (CSUB8523_0791): Sec-independent protein secretion pathway component [K03118]
* lepB (CSUB8523_0607): leader peptidase (signal peptidase I) [K03100; EC 3.4.21.89]
* lspA (CSUB8523_1877): prolipoprotein signal peptidase II [K03101; EC 3.4.23.36]
